One subsystem of Generated from BioCyc Pathway/Genome Database (bernardnguyen/RetSynth), a genome-scale metabolic model of an organism or community that the file does not name: 9 reactions and 5 genes.

reaction | equation | compartment | EC | gene rule | PMID
RXN-11039-ETOH/CPD-9717//ACETALD/CPD-9955.32. | acetaldehyde + ubiquinol-7 => ethanol + ubiquinone-7 | CCO-CYTOSOL | 1.1.5.5 | (G-14634) or (G-11671 and G-11670 and G-11669) | -
ethanol-long-chain acyl CoA acyltransferase | a long-chain acyl-CoA + ethanol => a fatty acid-ethyl ester + coenzyme A | CCO-CYTOSOL | 2.3.1.75 | ACIAD0832 | -
RXN-11039-ETOH/CPD0-1118//ACETALD/CPD0-2061.34. | acetaldehyde + ubiquinol-1 => ethanol + ubiquinone-1 | CCO-CYTOSOL | 1.1.5.5 | (G-14634) or (G-11671 and G-11670 and G-11669) | -
RXN-11039-ETOH/CPD0-1464//ACETALD/CPD-15062.34. | acetaldehyde + ubiquinol-0 => ethanol + ubiquinone-0 | CCO-CYTOSOL | 1.1.5.5 | (G-14634) or (G-11671 and G-11670 and G-11669) | -
RXN-11039-ETOH/UBIQUINONE-10//ACETALD/CPD-9958.37. | acetaldehyde + ubiquinol-10 => ethanol + ubiquinone-10 | CCO-CYTOSOL | 1.1.5.5 | (G-14634) or (G-11671 and G-11670 and G-11669) | -
RXN-11039-ETOH/UBIQUINONE-2//ACETALD/QH2.31. | acetaldehyde + ubiquinol-2 => ethanol + ubiquinone-2 | CCO-CYTOSOL | 1.1.5.5 | (G-14634) or (G-11671 and G-11670 and G-11669) | -
RXN-11039-ETOH/UBIQUINONE-6//ACETALD/UBIQUINOL-30.40. | acetaldehyde + ubiquinol-6 => ethanol + ubiquinone-6 | CCO-CYTOSOL | 1.1.5.5 | (G-14634) or (G-11671 and G-11670 and G-11669) | -
RXN-11039-ETOH/UBIQUINONE-8//ACETALD/CPD-9956.36. | acetaldehyde + ubiquinol-8 => ethanol + ubiquinone-8 | CCO-CYTOSOL | 1.1.5.5 | (G-14634) or (G-11671 and G-11670 and G-11669) | -
RXN-11039-ETOH/UBIQUINONE-9//ACETALD/CPD-9957.36. | acetaldehyde + ubiquinol-9 => ethanol + ubiquinone-9 | CCO-CYTOSOL | 1.1.5.5 | (G-14634) or (G-11671 and G-11670 and G-11669) | -

Genes: G-14634, G-11671, G-11670, G-11669, ACIAD0832

Subsystem: long chain fatty acid ester synthesis (engineered)